Anaplerotic Reactions in an organism or community that the file does not name
Subsystem of SRR9222460.asm1 (Gibbons-Lab/2021_microbiome_course_data), a genome-scale metabolic model of an organism or community that the file does not name. It holds 5 reactions and 4 genes.
The model file names no subsystems; reactions are grouped by the subsystem or pathway that their identifiers have in BiGG, VMH, KEGG or MetaCyc, so a group may be only a fragment of its pathway.

1. Malic enzyme (NAD) (ME1), EC 1.1.1.38, 1.1.1.39
   L-Malate + Nicotinamide adenine dinucleotide => CO2 + Nicotinamide adenine dinucleotide - reduced + Pyruvate  (cytosol)
   Genes: k141_74_2

2. Malic enzyme (NADP) (ME2), EC 1.1.1.40
   L-Malate + Nicotinamide adenine dinucleotide phosphate => CO2 + Nicotinamide adenine dinucleotide phosphate - reduced + Pyruvate  (cytosol)
   Genes: k141_74_2

3. Inorganic diphosphatase (PPA), EC 3.6.1.1
   H2O + Diphosphate => H+ + 2 Phosphate  (cytosol)
   Genes: k141_10_38 or k141_122_51

4. Inorganic triphosphatase (PPA2), EC 3.6.1.25
   H2O + Inorganic triphosphate => H+ + Phosphate + Diphosphate  (cytosol)
   Genes: k141_10_38

5. Phosphoenolpyruvate carboxykinase (PPCK), EC 4.1.1.49
   ATP + Oxaloacetate => ADP + CO2 + Phosphoenolpyruvate  (cytosol)
   Genes: k141_37_33

Genes: k141_74_2, k141_10_38, k141_122_51, k141_37_33